One subsystem of SRR9275155.asm1 (Gibbons-Lab/2021_microbiome_course_data), a genome-scale metabolic model of an organism or community that the file does not name: 16 reactions and 18 genes.
The model file names no subsystems; reactions are grouped by the subsystem or pathway that their identifiers have in BiGG, VMH, KEGG or MetaCyc, so a group may be only a fragment of its pathway.

reaction | equation | compartment | EC | gene rule | PMID
Aminopropanol dehydrogenase reversible | Aminoacetone + H+ + NADH ⇌ 1-Aminopropan-2-ol + NAD+ | cytosol | 1.1.1.75, 2.3.1.37 | - | -
Aspartate kinase | L-Aspartate + ATP ⇌ 4-Phospho-L-aspartate + ADP | cytosol | 2.7.2.4 | k141_103_12 or k141_104_42 | -
Aspartate-semialdehyde dehydrogenase | L-Aspartate 4-semialdehyde + NADP+ + Phosphate ⇌ 4-Phospho-L-aspartate + H+ + NADPH | cytosol | 1.2.1.11 | k141_152_51 | -
L-allo-threonine dehydrogenase | L-Allo-threonine + NADP+ ⇌ L-2-Amino-3-oxobutanoate + H+ + NADPH | cytosol | 1.1.1.381 | k141_44_18 | -
Homoserine dehydrogenase (NADPH) | L-Homoserine + NADP+ ⇌ L-Aspartate 4-semialdehyde + H+ + NADPH | cytosol | 1.1.1.3 | k141_104_42 | -
Dihydrodipicolinate synthase | L-Aspartate 4-semialdehyde + Pyruvate → 2,3-Dihydrodipicolinate + 2 H2O + H+ | cytosol | - | k141_48_54 | -
Dihydrodipicolinate reductase (NADPH) | 2,3-Dihydrodipicolinate + H+ + NADPH → NADP+ + 2,3,4,5-Tetrahydrodipicolinate | cytosol | 1.3.1.26 | k141_92_21 | -
Tetrahydrodipicolinate succinylase | H2O + Succinyl-CoA + 2,3,4,5-Tetrahydrodipicolinate → CoA + N-Succinyl-2-L-amino-6-oxoheptanedioate | cytosol | 2.3.1.117 | - | -
Succinyldiaminopimelate transaminase | 2-Oxoglutarate + N-Succinyl-LL-2,6-diaminoheptanedioate ⇌ L-Glutamate + N-Succinyl-2-L-amino-6-oxoheptanedioate | cytosol | 2.6.1.17 | k141_104_30 or k141_17_67 or k141_31_5 or k141_46_40 or k141_49_20 | -
Succinyl-diaminopimelate desuccinylase | H2O + N-Succinyl-LL-2,6-diaminoheptanedioate → LL-2,6-Diaminoheptanedioate + Succinate | cytosol | 3.5.1.18 | k141_74_26 | -
Diaminopimelate epimerase | LL-2,6-Diaminoheptanedioate ⇌ Meso-2,6-Diaminoheptanedioate | cytosol | 5.1.1.7 | k141_38_11 | -
Diaminopimelate decarboxylase | Meso-2,6-Diaminoheptanedioate + H+ → CO2 + L-Lysine | cytosol | 4.1.1.20 | k141_103_13 | -
Lysine decarboxylase | H+ + L-Lysine → 1,5-Diaminopentane + CO2 | cytosol | 4.1.1.18 | k141_7_8 | -
L-allo-Threonine Aldolase | L-Allo-threonine → Acetaldehyde + Glycine | cytosol | - | k141_181_1 or k141_48_15 | -
Threonine synthase | H2O + O-Phospho-L-homoserine → Phosphate + L-Threonine | cytosol | 4.2.3.1 | k141_104_40 | -
Threonine aldolase | L-Threonine → Acetaldehyde + Glycine | cytosol | 4.1.2.48, 4.1.2.5 | k141_181_1 or k141_48_15 | -

Genes: k141_152_51, k141_103_12, k141_104_42, k141_44_18, k141_103_13, k141_38_11, k141_92_21, k141_48_54, k141_7_8, k141_74_26, k141_104_30, k141_17_67, k141_31_5, k141_46_40, k141_49_20, k141_181_1, k141_48_15, k141_104_40

Subsystem: Threonine and Lysine Metabolism